output_pathwaytools_HS (PaulineGHG/aucomana): pentose phosphate pathway (non-oxidative branch)
Organism: an organism or community that the file does not name
5 reactions and 6 genes.

1. transketolase
   D-sedoheptulose 7-phosphate + D-glyceraldehyde 3-phosphate <=> D-ribose 5-phosphate + D-xylulose 5-phosphate  (cytosol)
   Genes: (EcHS_A2594) or (EcHS_A3093)

2. ribose 5-phosphate isomerase A
   D-ribose 5-phosphate <=> D-ribulose 5-phosphate  (cytosol)
   Genes: EcHS_A3072

3. ribulose-phosphate 3-epimerase
   D-ribulose 5-phosphate <=> D-xylulose 5-phosphate  (cytosol)
   Genes: EcHS_A3582

4. transketolase
   D-erythrose 4-phosphate + D-xylulose 5-phosphate <=> β-D-fructofuranose 6-phosphate + D-glyceraldehyde 3-phosphate  (cytosol)
   Genes: (EcHS_A2594) or (EcHS_A3093)

5. transaldolase
   D-sedoheptulose 7-phosphate + D-glyceraldehyde 3-phosphate <=> β-D-fructofuranose 6-phosphate + D-erythrose 4-phosphate  (cytosol)
   Genes: (EcHS_A2593) or (EcHS_A0009)

Genes: EcHS_A2594, EcHS_A3093, EcHS_A3072, EcHS_A3582, EcHS_A2593, EcHS_A0009